lipid remodeling, cold stress in an organism or community that the file does not name (part 1 of 3)
Subsystem of Model Exported from COBRA Toolbox (emilpaulitz/PCM), a genome-scale metabolic model of an organism or community that the file does not name. It holds 306 reactions and 2 genes.

1. phytyl ester synthase, EC 2.3.1.-
   [FA0706] 18:1(9Z)-acp [Oleoyl-(acyl-carrier-protein)] [chloroplast] + [GL0201] DG(16:2(7Z,10Z)/16:3(7Z,10Z,13Z)) [chloroplastMembrane] + 0.459743 prot_G00170 [chloroplast] => holo-[acyl-carrier-protein] [chloroplast] + [GL0301] TG(16:2(7Z,10Z)_16:3(7Z,10Z,13Z)_18:1(9Z)) [plastoglobuli]
   Genes: ATAre_1_1G50270

2. phytyl ester synthase, EC 2.3.1.-
   [FA0706] 18:1(9Z)-acp [Oleoyl-(acyl-carrier-protein)] [chloroplast] + [GL0201] DG(16:2(7Z,10Z)/16:3(7Z,10Z,13Z)) [chloroplastMembrane] + 0.462465 prot_G00821 [chloroplast] => holo-[acyl-carrier-protein] [chloroplast] + [GL0301] TG(16:2(7Z,10Z)_16:3(7Z,10Z,13Z)_18:1(9Z)) [plastoglobuli]
   Genes: ATAre_1_3G35650

3. phytyl ester synthase, EC 2.3.1.-
   [FA0706] 18:1(9Z)-acp [Oleoyl-(acyl-carrier-protein)] [chloroplast] + [GL0201] DG(18:1(9Z)/16:0), prokaryotic [chloroplastMembrane] + 0.459743 prot_G00170 [chloroplast] => holo-[acyl-carrier-protein] [chloroplast] + [GL0301] TG(18:1(9Z)/16:0/18:1(9Z)) [plastoglobuli]
   Genes: ATAre_1_1G50270

4. phytyl ester synthase, EC 2.3.1.-
   [FA0706] 18:1(9Z)-acp [Oleoyl-(acyl-carrier-protein)] [chloroplast] + [GL0201] DG(18:1(9Z)/16:0), prokaryotic [chloroplastMembrane] + 0.462465 prot_G00821 [chloroplast] => holo-[acyl-carrier-protein] [chloroplast] + [GL0301] TG(18:1(9Z)/16:0/18:1(9Z)) [plastoglobuli]
   Genes: ATAre_1_3G35650

5. phytyl ester synthase, EC 2.3.1.-
   [FA0706] 18:1(9Z)-acp [Oleoyl-(acyl-carrier-protein)] [chloroplast] + [GL0201] DG(18:1(9Z)/16:1(7Z)), prokaryotic [chloroplastMembrane] + 0.459743 prot_G00170 [chloroplast] => holo-[acyl-carrier-protein] [chloroplast] + [GL0301] TG(18:1(9Z)/16:1(7Z)/18:1(9Z)) [plastoglobuli]
   Genes: ATAre_1_1G50270

6. phytyl ester synthase, EC 2.3.1.-
   [FA0706] 18:1(9Z)-acp [Oleoyl-(acyl-carrier-protein)] [chloroplast] + [GL0201] DG(18:1(9Z)/16:1(7Z)), prokaryotic [chloroplastMembrane] + 0.462465 prot_G00821 [chloroplast] => holo-[acyl-carrier-protein] [chloroplast] + [GL0301] TG(18:1(9Z)/16:1(7Z)/18:1(9Z)) [plastoglobuli]
   Genes: ATAre_1_3G35650

7. phytyl ester synthase, EC 2.3.1.-
   [FA0706] 18:1(9Z)-acp [Oleoyl-(acyl-carrier-protein)] [chloroplast] + [GL0201] DG(16:0/18:3(9Z,12Z,15Z)), eukaryotic [chloroplastMembrane] + 0.459743 prot_G00170 [chloroplast] => holo-[acyl-carrier-protein] [chloroplast] + [GL0301] TG(16:0_18:1(9Z)_18:3(9Z,12Z,15Z)) [plastoglobuli]
   Genes: ATAre_1_1G50270

8. phytyl ester synthase, EC 2.3.1.-
   [FA0706] 18:1(9Z)-acp [Oleoyl-(acyl-carrier-protein)] [chloroplast] + [GL0201] DG(16:0/18:3(9Z,12Z,15Z)), eukaryotic [chloroplastMembrane] + 0.462465 prot_G00821 [chloroplast] => holo-[acyl-carrier-protein] [chloroplast] + [GL0301] TG(16:0_18:1(9Z)_18:3(9Z,12Z,15Z)) [plastoglobuli]
   Genes: ATAre_1_3G35650

9. phytyl ester synthase, EC 2.3.1.-
   [FA0706] 18:1(9Z)-acp [Oleoyl-(acyl-carrier-protein)] [chloroplast] + [GL0201] DG(18:1(9Z)/16:2(7Z,10Z)), prokaryotic [chloroplastMembrane] + 0.459743 prot_G00170 [chloroplast] => holo-[acyl-carrier-protein] [chloroplast] + [GL0301] TG(18:1(9Z)/16:2(7Z,10Z)/18:1(9Z)) [plastoglobuli]
   Genes: ATAre_1_1G50270

10. phytyl ester synthase, EC 2.3.1.-
   [FA0706] 18:1(9Z)-acp [Oleoyl-(acyl-carrier-protein)] [chloroplast] + [GL0201] DG(18:1(9Z)/16:2(7Z,10Z)), prokaryotic [chloroplastMembrane] + 0.462465 prot_G00821 [chloroplast] => holo-[acyl-carrier-protein] [chloroplast] + [GL0301] TG(18:1(9Z)/16:2(7Z,10Z)/18:1(9Z)) [plastoglobuli]
   Genes: ATAre_1_3G35650

11. phytyl ester synthase, EC 2.3.1.-
   [FA0706] 18:1(9Z)-acp [Oleoyl-(acyl-carrier-protein)] [chloroplast] + [GL0201] DG(18:2(9Z,12Z)/16:1(7Z)), prokaryotic [chloroplastMembrane] + 0.459743 prot_G00170 [chloroplast] => holo-[acyl-carrier-protein] [chloroplast] + [GL0301] TG(16:1(7Z)_18:1(9Z)_18:2(9Z,12Z)) [plastoglobuli]
   Genes: ATAre_1_1G50270

12. phytyl ester synthase, EC 2.3.1.-
   [FA0706] 18:1(9Z)-acp [Oleoyl-(acyl-carrier-protein)] [chloroplast] + [GL0201] DG(18:2(9Z,12Z)/16:1(7Z)), prokaryotic [chloroplastMembrane] + 0.462465 prot_G00821 [chloroplast] => holo-[acyl-carrier-protein] [chloroplast] + [GL0301] TG(16:1(7Z)_18:1(9Z)_18:2(9Z,12Z)) [plastoglobuli]
   Genes: ATAre_1_3G35650

13. phytyl ester synthase, EC 2.3.1.-
   [FA0706] 18:1(9Z)-acp [Oleoyl-(acyl-carrier-protein)] [chloroplast] + [GL0201] DG(18:2(9Z,12Z)/16:2(7Z,10Z)), prokaryotic [chloroplastMembrane] + 0.459743 prot_G00170 [chloroplast] => holo-[acyl-carrier-protein] [chloroplast] + [GL0301] TG(16:2(7Z,10Z)_18:1(9Z)_18:2(9Z,12Z)) [plastoglobuli]
   Genes: ATAre_1_1G50270

14. phytyl ester synthase, EC 2.3.1.-
   [FA0706] 18:1(9Z)-acp [Oleoyl-(acyl-carrier-protein)] [chloroplast] + [GL0201] DG(18:2(9Z,12Z)/16:2(7Z,10Z)), prokaryotic [chloroplastMembrane] + 0.462465 prot_G00821 [chloroplast] => holo-[acyl-carrier-protein] [chloroplast] + [GL0301] TG(16:2(7Z,10Z)_18:1(9Z)_18:2(9Z,12Z)) [plastoglobuli]
   Genes: ATAre_1_3G35650

15. phytyl ester synthase, EC 2.3.1.-
   [FA0706] 18:1(9Z)-acp [Oleoyl-(acyl-carrier-protein)] [chloroplast] + [GL0201] DG(18:2(9Z,12Z)/16:3(7Z,10Z,13Z)), prokaryotic [chloroplastMembrane] + 0.459743 prot_G00170 [chloroplast] => holo-[acyl-carrier-protein] [chloroplast] + [GL0301] TG(16:3(7Z,10Z,13Z)_18:1(9Z)_18:2(9Z,12Z)) [plastoglobuli]
   Genes: ATAre_1_1G50270

16. phytyl ester synthase, EC 2.3.1.-
   [FA0706] 18:1(9Z)-acp [Oleoyl-(acyl-carrier-protein)] [chloroplast] + [GL0201] DG(18:2(9Z,12Z)/16:3(7Z,10Z,13Z)), prokaryotic [chloroplastMembrane] + 0.462465 prot_G00821 [chloroplast] => holo-[acyl-carrier-protein] [chloroplast] + [GL0301] TG(16:3(7Z,10Z,13Z)_18:1(9Z)_18:2(9Z,12Z)) [plastoglobuli]
   Genes: ATAre_1_3G35650

17. phytyl ester synthase, EC 2.3.1.-
   [FA0706] 18:1(9Z)-acp [Oleoyl-(acyl-carrier-protein)] [chloroplast] + [GL0201] DG(18:3(9Z,12Z,15Z)/16:2(7Z,10Z)), prokaryotic [chloroplastMembrane] + 0.459743 prot_G00170 [chloroplast] => holo-[acyl-carrier-protein] [chloroplast] + [GL0301] TG(16:2(7Z,10Z)_18:1(9Z)_18:3(9Z,12Z,15Z)) [plastoglobuli]
   Genes: ATAre_1_1G50270

18. phytyl ester synthase, EC 2.3.1.-
   [FA0706] 18:1(9Z)-acp [Oleoyl-(acyl-carrier-protein)] [chloroplast] + [GL0201] DG(18:3(9Z,12Z,15Z)/16:2(7Z,10Z)), prokaryotic [chloroplastMembrane] + 0.462465 prot_G00821 [chloroplast] => holo-[acyl-carrier-protein] [chloroplast] + [GL0301] TG(16:2(7Z,10Z)_18:1(9Z)_18:3(9Z,12Z,15Z)) [plastoglobuli]
   Genes: ATAre_1_3G35650

19. phytyl ester synthase, EC 2.3.1.-
   [FA0706] 16:0-acp [Hexadecanoyl-[acyl-carrier-protein]] [chloroplast] + [GL0201] DG(18:1(9Z)/16:2(7Z,10Z)), prokaryotic [chloroplastMembrane] + 0.459743 prot_G00170 [chloroplast] => holo-[acyl-carrier-protein] [chloroplast] + [GL0301] TG(16:0_16:2(7Z,10Z)_18:1(9Z)) [plastoglobuli]
   Genes: ATAre_1_1G50270

20. phytyl ester synthase, EC 2.3.1.-
   [FA0706] 16:0-acp [Hexadecanoyl-[acyl-carrier-protein]] [chloroplast] + [GL0201] DG(18:1(9Z)/16:2(7Z,10Z)), prokaryotic [chloroplastMembrane] + 0.462465 prot_G00821 [chloroplast] => holo-[acyl-carrier-protein] [chloroplast] + [GL0301] TG(16:0_16:2(7Z,10Z)_18:1(9Z)) [plastoglobuli]
   Genes: ATAre_1_3G35650

21. phytyl ester synthase, EC 2.3.1.-
   [FA0706] 18:1(9Z)-acp [Oleoyl-(acyl-carrier-protein)] [chloroplast] + [GL0201] DG(18:3(9Z,12Z,15Z)/16:3(7Z,10Z,13Z)), prokaryotic [chloroplastMembrane] + 0.459743 prot_G00170 [chloroplast] => holo-[acyl-carrier-protein] [chloroplast] + [GL0301] TG(18:3(9Z,12Z,15Z)/16:3(7Z,10Z,13Z)/18:1(9Z)) [plastoglobuli]
   Genes: ATAre_1_1G50270

22. phytyl ester synthase, EC 2.3.1.-
   [FA0706] 18:1(9Z)-acp [Oleoyl-(acyl-carrier-protein)] [chloroplast] + [GL0201] DG(18:3(9Z,12Z,15Z)/16:3(7Z,10Z,13Z)), prokaryotic [chloroplastMembrane] + 0.462465 prot_G00821 [chloroplast] => holo-[acyl-carrier-protein] [chloroplast] + [GL0301] TG(18:3(9Z,12Z,15Z)/16:3(7Z,10Z,13Z)/18:1(9Z)) [plastoglobuli]
   Genes: ATAre_1_3G35650

23. phytyl ester synthase, EC 2.3.1.-
   [FA0706] 18:1(9Z)-acp [Oleoyl-(acyl-carrier-protein)] [chloroplast] + [GL0201] DG(18:1(9Z)_18:2(9Z,12Z)) [chloroplastMembrane] + 0.459743 prot_G00170 [chloroplast] => holo-[acyl-carrier-protein] [chloroplast] + [GL0301] TG(18:1(9Z)/18:2(9Z,12Z)/18:1(9Z)) [plastoglobuli]
   Genes: ATAre_1_1G50270

24. phytyl ester synthase, EC 2.3.1.-
   [FA0706] 18:1(9Z)-acp [Oleoyl-(acyl-carrier-protein)] [chloroplast] + [GL0201] DG(18:1(9Z)_18:2(9Z,12Z)) [chloroplastMembrane] + 0.462465 prot_G00821 [chloroplast] => holo-[acyl-carrier-protein] [chloroplast] + [GL0301] TG(18:1(9Z)/18:2(9Z,12Z)/18:1(9Z)) [plastoglobuli]
   Genes: ATAre_1_3G35650

25. phytyl ester synthase, EC 2.3.1.-
   [FA0706] 18:1(9Z)-acp [Oleoyl-(acyl-carrier-protein)] [chloroplast] + [GL0201] DG(18:2(9Z,12Z)/18:2(9Z,12Z)) [chloroplastMembrane] + 0.459743 prot_G00170 [chloroplast] => holo-[acyl-carrier-protein] [chloroplast] + [GL0301] TG(18:1(9Z)_18:2(9Z,12Z)_18:2(9Z,12Z)) [plastoglobuli]
   Genes: ATAre_1_1G50270

26. phytyl ester synthase, EC 2.3.1.-
   [FA0706] 18:1(9Z)-acp [Oleoyl-(acyl-carrier-protein)] [chloroplast] + [GL0201] DG(18:2(9Z,12Z)/18:2(9Z,12Z)) [chloroplastMembrane] + 0.462465 prot_G00821 [chloroplast] => holo-[acyl-carrier-protein] [chloroplast] + [GL0301] TG(18:1(9Z)_18:2(9Z,12Z)_18:2(9Z,12Z)) [plastoglobuli]
   Genes: ATAre_1_3G35650

27. phytyl ester synthase, EC 2.3.1.-
   [FA0706] 18:1(9Z)-acp [Oleoyl-(acyl-carrier-protein)] [chloroplast] + [GL0201] DG(18:3(9Z,12Z,15Z)/18:3(9Z,12Z,15Z)) [chloroplastMembrane] + 0.459743 prot_G00170 [chloroplast] => holo-[acyl-carrier-protein] [chloroplast] + [GL0301] TG(18:3(9Z,12Z,15Z)/18:3(9Z,12Z,15Z)/18:1(9Z)) [plastoglobuli]
   Genes: ATAre_1_1G50270

28. phytyl ester synthase, EC 2.3.1.-
   [FA0706] 18:1(9Z)-acp [Oleoyl-(acyl-carrier-protein)] [chloroplast] + [GL0201] DG(18:3(9Z,12Z,15Z)/18:3(9Z,12Z,15Z)) [chloroplastMembrane] + 0.462465 prot_G00821 [chloroplast] => holo-[acyl-carrier-protein] [chloroplast] + [GL0301] TG(18:3(9Z,12Z,15Z)/18:3(9Z,12Z,15Z)/18:1(9Z)) [plastoglobuli]
   Genes: ATAre_1_3G35650

29. phytyl ester synthase, EC 2.3.1.-
   [FA0705] CoA 18:2(9Z,12Z) [Linoleoyl-CoA] [chloroplastMembrane] + [GL0201] DG(16:0/16:0) [chloroplastMembrane] + 0.459743 prot_G00170 [chloroplast] => CoA [chloroplast] + [GL0301] TG(16:0/16:0/18:2(9Z,12Z)) [plastoglobuli]
   Genes: ATAre_1_1G50270

30. phytyl ester synthase, EC 2.3.1.-
   [FA0705] CoA 18:2(9Z,12Z) [Linoleoyl-CoA] [chloroplastMembrane] + [GL0201] DG(16:0/16:0) [chloroplastMembrane] + 0.462465 prot_G00821 [chloroplast] => CoA [chloroplast] + [GL0301] TG(16:0/16:0/18:2(9Z,12Z)) [plastoglobuli]
   Genes: ATAre_1_3G35650

31. phytyl ester synthase, EC 2.3.1.-
   [FA0705] CoA 18:2(9Z,12Z) [Linoleoyl-CoA] [chloroplastMembrane] + [GL0201] DG(16:1(7Z)_16:0) [chloroplastMembrane] + 0.459743 prot_G00170 [chloroplast] => CoA [chloroplast] + [GL0301] TG(16:0_16:1(7Z)_18:2(9Z,12Z)) [plastoglobuli]
   Genes: ATAre_1_1G50270

32. phytyl ester synthase, EC 2.3.1.-
   [FA0705] CoA 18:2(9Z,12Z) [Linoleoyl-CoA] [chloroplastMembrane] + [GL0201] DG(16:1(7Z)_16:0) [chloroplastMembrane] + 0.462465 prot_G00821 [chloroplast] => CoA [chloroplast] + [GL0301] TG(16:0_16:1(7Z)_18:2(9Z,12Z)) [plastoglobuli]
   Genes: ATAre_1_3G35650

33. phytyl ester synthase, EC 2.3.1.-
   [FA0705] CoA 18:2(9Z,12Z) [Linoleoyl-CoA] [chloroplastMembrane] + [GL0201] DG(16:1(7Z)/16:1(7Z)) [chloroplastMembrane] + 0.459743 prot_G00170 [chloroplast] => CoA [chloroplast] + [GL0301] TG(16:1(7Z)_16:1(7Z)_18:2(9Z,12Z)) [plastoglobuli]
   Genes: ATAre_1_1G50270

34. phytyl ester synthase, EC 2.3.1.-
   [FA0705] CoA 18:2(9Z,12Z) [Linoleoyl-CoA] [chloroplastMembrane] + [GL0201] DG(16:1(7Z)/16:1(7Z)) [chloroplastMembrane] + 0.462465 prot_G00821 [chloroplast] => CoA [chloroplast] + [GL0301] TG(16:1(7Z)_16:1(7Z)_18:2(9Z,12Z)) [plastoglobuli]
   Genes: ATAre_1_3G35650

35. phytyl ester synthase, EC 2.3.1.-
   [FA0705] CoA 18:2(9Z,12Z) [Linoleoyl-CoA] [chloroplastMembrane] + [GL0201] DG(16:1(7Z)_16:2(7Z,10Z)) [chloroplastMembrane] + 0.459743 prot_G00170 [chloroplast] => CoA [chloroplast] + [GL0301] TG(16:1(7Z)_16:2(7Z,10Z)_18:2(9Z,12Z)) [plastoglobuli]
   Genes: ATAre_1_1G50270

36. phytyl ester synthase, EC 2.3.1.-
   [FA0705] CoA 18:2(9Z,12Z) [Linoleoyl-CoA] [chloroplastMembrane] + [GL0201] DG(16:1(7Z)_16:2(7Z,10Z)) [chloroplastMembrane] + 0.462465 prot_G00821 [chloroplast] => CoA [chloroplast] + [GL0301] TG(16:1(7Z)_16:2(7Z,10Z)_18:2(9Z,12Z)) [plastoglobuli]
   Genes: ATAre_1_3G35650

37. phytyl ester synthase, EC 2.3.1.-
   [FA0706] 16:0-acp [Hexadecanoyl-[acyl-carrier-protein]] [chloroplast] + [GL0201] DG(18:2(9Z,12Z)/16:1(7Z)), prokaryotic [chloroplastMembrane] + 0.459743 prot_G00170 [chloroplast] => holo-[acyl-carrier-protein] [chloroplast] + [GL0301] TG(16:0_16:1(7Z)_18:2(9Z,12Z)) [plastoglobuli]
   Genes: ATAre_1_1G50270

38. phytyl ester synthase, EC 2.3.1.-
   [FA0706] 16:0-acp [Hexadecanoyl-[acyl-carrier-protein]] [chloroplast] + [GL0201] DG(18:2(9Z,12Z)/16:1(7Z)), prokaryotic [chloroplastMembrane] + 0.462465 prot_G00821 [chloroplast] => holo-[acyl-carrier-protein] [chloroplast] + [GL0301] TG(16:0_16:1(7Z)_18:2(9Z,12Z)) [plastoglobuli]
   Genes: ATAre_1_3G35650

39. phytyl ester synthase, EC 2.3.1.-
   [FA0705] CoA 18:2(9Z,12Z) [Linoleoyl-CoA] [chloroplastMembrane] + [GL0201] DG(16:2(7Z,10Z)/16:3(7Z,10Z,13Z)) [chloroplastMembrane] + 0.459743 prot_G00170 [chloroplast] => CoA [chloroplast] + [GL0301] TG(16:2(7Z,10Z)_16:3(7Z,10Z,13Z)_18:2(9Z,12Z)) [plastoglobuli]
   Genes: ATAre_1_1G50270

40. phytyl ester synthase, EC 2.3.1.-
   [FA0705] CoA 18:2(9Z,12Z) [Linoleoyl-CoA] [chloroplastMembrane] + [GL0201] DG(16:2(7Z,10Z)/16:3(7Z,10Z,13Z)) [chloroplastMembrane] + 0.462465 prot_G00821 [chloroplast] => CoA [chloroplast] + [GL0301] TG(16:2(7Z,10Z)_16:3(7Z,10Z,13Z)_18:2(9Z,12Z)) [plastoglobuli]
   Genes: ATAre_1_3G35650

41. phytyl ester synthase, EC 2.3.1.-
   [FA0705] CoA 18:2(9Z,12Z) [Linoleoyl-CoA] [chloroplastMembrane] + [GL0201] DG(18:1(9Z)/16:0), prokaryotic [chloroplastMembrane] + 0.459743 prot_G00170 [chloroplast] => CoA [chloroplast] + [GL0301] TG(16:0_18:1(9Z)_18:2(9Z,12Z)) [plastoglobuli]
   Genes: ATAre_1_1G50270

42. phytyl ester synthase, EC 2.3.1.-
   [FA0705] CoA 18:2(9Z,12Z) [Linoleoyl-CoA] [chloroplastMembrane] + [GL0201] DG(18:1(9Z)/16:0), prokaryotic [chloroplastMembrane] + 0.462465 prot_G00821 [chloroplast] => CoA [chloroplast] + [GL0301] TG(16:0_18:1(9Z)_18:2(9Z,12Z)) [plastoglobuli]
   Genes: ATAre_1_3G35650

43. phytyl ester synthase, EC 2.3.1.-
   [FA0705] CoA 18:2(9Z,12Z) [Linoleoyl-CoA] [chloroplastMembrane] + [GL0201] DG(18:1(9Z)/16:1(7Z)), prokaryotic [chloroplastMembrane] + 0.459743 prot_G00170 [chloroplast] => CoA [chloroplast] + [GL0301] TG(16:1(7Z)_18:1(9Z)_18:2(9Z,12Z)) [plastoglobuli]
   Genes: ATAre_1_1G50270

44. phytyl ester synthase, EC 2.3.1.-
   [FA0705] CoA 18:2(9Z,12Z) [Linoleoyl-CoA] [chloroplastMembrane] + [GL0201] DG(18:1(9Z)/16:1(7Z)), prokaryotic [chloroplastMembrane] + 0.462465 prot_G00821 [chloroplast] => CoA [chloroplast] + [GL0301] TG(16:1(7Z)_18:1(9Z)_18:2(9Z,12Z)) [plastoglobuli]
   Genes: ATAre_1_3G35650

45. phytyl ester synthase, EC 2.3.1.-
   [FA0705] CoA 18:2(9Z,12Z) [Linoleoyl-CoA] [chloroplastMembrane] + [GL0201] DG(16:0/18:3(9Z,12Z,15Z)), eukaryotic [chloroplastMembrane] + 0.459743 prot_G00170 [chloroplast] => CoA [chloroplast] + [GL0301] TG(16:0_18:2(9Z,12Z)_18:3(9Z,12Z,15Z)) [plastoglobuli]
   Genes: ATAre_1_1G50270

46. phytyl ester synthase, EC 2.3.1.-
   [FA0705] CoA 18:2(9Z,12Z) [Linoleoyl-CoA] [chloroplastMembrane] + [GL0201] DG(16:0/18:3(9Z,12Z,15Z)), eukaryotic [chloroplastMembrane] + 0.462465 prot_G00821 [chloroplast] => CoA [chloroplast] + [GL0301] TG(16:0_18:2(9Z,12Z)_18:3(9Z,12Z,15Z)) [plastoglobuli]
   Genes: ATAre_1_3G35650

47. phytyl ester synthase, EC 2.3.1.-
   [FA0705] CoA 18:2(9Z,12Z) [Linoleoyl-CoA] [chloroplastMembrane] + [GL0201] DG(18:1(9Z)/16:2(7Z,10Z)), prokaryotic [chloroplastMembrane] + 0.459743 prot_G00170 [chloroplast] => CoA [chloroplast] + [GL0301] TG(16:2(7Z,10Z)_18:1(9Z)_18:2(9Z,12Z)) [plastoglobuli]
   Genes: ATAre_1_1G50270

48. phytyl ester synthase, EC 2.3.1.-
   [FA0705] CoA 18:2(9Z,12Z) [Linoleoyl-CoA] [chloroplastMembrane] + [GL0201] DG(18:1(9Z)/16:2(7Z,10Z)), prokaryotic [chloroplastMembrane] + 0.462465 prot_G00821 [chloroplast] => CoA [chloroplast] + [GL0301] TG(16:2(7Z,10Z)_18:1(9Z)_18:2(9Z,12Z)) [plastoglobuli]
   Genes: ATAre_1_3G35650

49. phytyl ester synthase, EC 2.3.1.-
   [FA0705] CoA 18:2(9Z,12Z) [Linoleoyl-CoA] [chloroplastMembrane] + [GL0201] DG(18:2(9Z,12Z)/16:1(7Z)), prokaryotic [chloroplastMembrane] + 0.459743 prot_G00170 [chloroplast] => CoA [chloroplast] + [GL0301] TG(16:1(7Z)_18:2(9Z,12Z)_18:2(9Z,12Z)) [plastoglobuli]
   Genes: ATAre_1_1G50270

50. phytyl ester synthase, EC 2.3.1.-
   [FA0705] CoA 18:2(9Z,12Z) [Linoleoyl-CoA] [chloroplastMembrane] + [GL0201] DG(18:2(9Z,12Z)/16:1(7Z)), prokaryotic [chloroplastMembrane] + 0.462465 prot_G00821 [chloroplast] => CoA [chloroplast] + [GL0301] TG(16:1(7Z)_18:2(9Z,12Z)_18:2(9Z,12Z)) [plastoglobuli]
   Genes: ATAre_1_3G35650

51. phytyl ester synthase, EC 2.3.1.-
   [FA0705] CoA 18:2(9Z,12Z) [Linoleoyl-CoA] [chloroplastMembrane] + [GL0201] DG(18:2(9Z,12Z)/16:2(7Z,10Z)), prokaryotic [chloroplastMembrane] + 0.459743 prot_G00170 [chloroplast] => CoA [chloroplast] + [GL0301] TG(16:2(7Z,10Z)_18:2(9Z,12Z)_18:2(9Z,12Z)) [plastoglobuli]
   Genes: ATAre_1_1G50270

52. phytyl ester synthase, EC 2.3.1.-
   [FA0705] CoA 18:2(9Z,12Z) [Linoleoyl-CoA] [chloroplastMembrane] + [GL0201] DG(18:2(9Z,12Z)/16:2(7Z,10Z)), prokaryotic [chloroplastMembrane] + 0.462465 prot_G00821 [chloroplast] => CoA [chloroplast] + [GL0301] TG(16:2(7Z,10Z)_18:2(9Z,12Z)_18:2(9Z,12Z)) [plastoglobuli]
   Genes: ATAre_1_3G35650

53. phytyl ester synthase, EC 2.3.1.-
   [FA0705] CoA 18:2(9Z,12Z) [Linoleoyl-CoA] [chloroplastMembrane] + [GL0201] DG(18:2(9Z,12Z)/16:3(7Z,10Z,13Z)), prokaryotic [chloroplastMembrane] + 0.459743 prot_G00170 [chloroplast] => CoA [chloroplast] + [GL0301] TG(16:3(7Z,10Z,13Z)_18:2(9Z,12Z)_18:2(9Z,12Z)) [plastoglobuli]
   Genes: ATAre_1_1G50270

54. phytyl ester synthase, EC 2.3.1.-
   [FA0705] CoA 18:2(9Z,12Z) [Linoleoyl-CoA] [chloroplastMembrane] + [GL0201] DG(18:2(9Z,12Z)/16:3(7Z,10Z,13Z)), prokaryotic [chloroplastMembrane] + 0.462465 prot_G00821 [chloroplast] => CoA [chloroplast] + [GL0301] TG(16:3(7Z,10Z,13Z)_18:2(9Z,12Z)_18:2(9Z,12Z)) [plastoglobuli]
   Genes: ATAre_1_3G35650

55. phytyl ester synthase, EC 2.3.1.-
   [FA0705] CoA 18:2(9Z,12Z) [Linoleoyl-CoA] [chloroplastMembrane] + [GL0201] DG(18:3(9Z,12Z,15Z)/16:2(7Z,10Z)), prokaryotic [chloroplastMembrane] + 0.459743 prot_G00170 [chloroplast] => CoA [chloroplast] + [GL0301] TG(16:2(7Z,10Z)_18:2(9Z,12Z)_18:3(9Z,12Z,15Z)) [plastoglobuli]
   Genes: ATAre_1_1G50270

56. phytyl ester synthase, EC 2.3.1.-
   [FA0705] CoA 18:2(9Z,12Z) [Linoleoyl-CoA] [chloroplastMembrane] + [GL0201] DG(18:3(9Z,12Z,15Z)/16:2(7Z,10Z)), prokaryotic [chloroplastMembrane] + 0.462465 prot_G00821 [chloroplast] => CoA [chloroplast] + [GL0301] TG(16:2(7Z,10Z)_18:2(9Z,12Z)_18:3(9Z,12Z,15Z)) [plastoglobuli]
   Genes: ATAre_1_3G35650

57. phytyl ester synthase, EC 2.3.1.-
   [FA0705] CoA 18:2(9Z,12Z) [Linoleoyl-CoA] [chloroplastMembrane] + [GL0201] DG(18:3(9Z,12Z,15Z)/16:3(7Z,10Z,13Z)), prokaryotic [chloroplastMembrane] + 0.459743 prot_G00170 [chloroplast] => CoA [chloroplast] + [GL0301] TG(16:3(7Z,10Z,13Z)_18:2(9Z,12Z)_18:3(9Z,12Z,15Z)) [plastoglobuli]
   Genes: ATAre_1_1G50270

58. phytyl ester synthase, EC 2.3.1.-
   [FA0705] CoA 18:2(9Z,12Z) [Linoleoyl-CoA] [chloroplastMembrane] + [GL0201] DG(18:3(9Z,12Z,15Z)/16:3(7Z,10Z,13Z)), prokaryotic [chloroplastMembrane] + 0.462465 prot_G00821 [chloroplast] => CoA [chloroplast] + [GL0301] TG(16:3(7Z,10Z,13Z)_18:2(9Z,12Z)_18:3(9Z,12Z,15Z)) [plastoglobuli]
   Genes: ATAre_1_3G35650

59. phytyl ester synthase, EC 2.3.1.-
   [FA0706] 16:0-acp [Hexadecanoyl-[acyl-carrier-protein]] [chloroplast] + [GL0201] DG(18:2(9Z,12Z)/16:2(7Z,10Z)), prokaryotic [chloroplastMembrane] + 0.459743 prot_G00170 [chloroplast] => holo-[acyl-carrier-protein] [chloroplast] + [GL0301] TG(18:2(9Z,12Z)/16:2(7Z,10Z)/16:0) [plastoglobuli]
   Genes: ATAre_1_1G50270

60. phytyl ester synthase, EC 2.3.1.-
   [FA0706] 16:0-acp [Hexadecanoyl-[acyl-carrier-protein]] [chloroplast] + [GL0201] DG(18:2(9Z,12Z)/16:2(7Z,10Z)), prokaryotic [chloroplastMembrane] + 0.462465 prot_G00821 [chloroplast] => holo-[acyl-carrier-protein] [chloroplast] + [GL0301] TG(18:2(9Z,12Z)/16:2(7Z,10Z)/16:0) [plastoglobuli]
   Genes: ATAre_1_3G35650

61. phytyl ester synthase, EC 2.3.1.-
   [FA0705] CoA 18:2(9Z,12Z) [Linoleoyl-CoA] [chloroplastMembrane] + [GL0201] DG(18:1(9Z)_18:2(9Z,12Z)) [chloroplastMembrane] + 0.459743 prot_G00170 [chloroplast] => CoA [chloroplast] + [GL0301] TG(18:1(9Z)_18:2(9Z,12Z)_18:2(9Z,12Z)) [plastoglobuli]
   Genes: ATAre_1_1G50270

62. phytyl ester synthase, EC 2.3.1.-
   [FA0705] CoA 18:2(9Z,12Z) [Linoleoyl-CoA] [chloroplastMembrane] + [GL0201] DG(18:1(9Z)_18:2(9Z,12Z)) [chloroplastMembrane] + 0.462465 prot_G00821 [chloroplast] => CoA [chloroplast] + [GL0301] TG(18:1(9Z)_18:2(9Z,12Z)_18:2(9Z,12Z)) [plastoglobuli]
   Genes: ATAre_1_3G35650

63. phytyl ester synthase, EC 2.3.1.-
   [FA0705] CoA 18:2(9Z,12Z) [Linoleoyl-CoA] [chloroplastMembrane] + [GL0201] DG(18:2(9Z,12Z)/18:2(9Z,12Z)) [chloroplastMembrane] + 0.459743 prot_G00170 [chloroplast] => CoA [chloroplast] + [GL0301] TG(18:2(9Z,12Z)/18:2(9Z,12Z)/18:2(9Z,12Z)) [plastoglobuli]
   Genes: ATAre_1_1G50270

64. phytyl ester synthase, EC 2.3.1.-
   [FA0705] CoA 18:2(9Z,12Z) [Linoleoyl-CoA] [chloroplastMembrane] + [GL0201] DG(18:2(9Z,12Z)/18:2(9Z,12Z)) [chloroplastMembrane] + 0.462465 prot_G00821 [chloroplast] => CoA [chloroplast] + [GL0301] TG(18:2(9Z,12Z)/18:2(9Z,12Z)/18:2(9Z,12Z)) [plastoglobuli]
   Genes: ATAre_1_3G35650

65. phytyl ester synthase, EC 2.3.1.-
   [FA0705] CoA 18:2(9Z,12Z) [Linoleoyl-CoA] [chloroplastMembrane] + [GL0201] DG(18:3(9Z,12Z,15Z)/18:3(9Z,12Z,15Z)) [chloroplastMembrane] + 0.459743 prot_G00170 [chloroplast] => CoA [chloroplast] + [GL0301] TG(18:2(9Z,12Z)_18:3(9Z,12Z,15Z)_18:3(9Z,12Z,15Z)) [plastoglobuli]
   Genes: ATAre_1_1G50270

66. phytyl ester synthase, EC 2.3.1.-
   [FA0705] CoA 18:2(9Z,12Z) [Linoleoyl-CoA] [chloroplastMembrane] + [GL0201] DG(18:3(9Z,12Z,15Z)/18:3(9Z,12Z,15Z)) [chloroplastMembrane] + 0.462465 prot_G00821 [chloroplast] => CoA [chloroplast] + [GL0301] TG(18:2(9Z,12Z)_18:3(9Z,12Z,15Z)_18:3(9Z,12Z,15Z)) [plastoglobuli]
   Genes: ATAre_1_3G35650

67. phytyl ester synthase, EC 2.3.1.-
   [FA0705] CoA 18:3(9Z,12Z,15Z) [Linolenoyl-CoA] [chloroplastMembrane] + [GL0201] DG(16:0/16:0) [chloroplastMembrane] + 0.459743 prot_G00170 [chloroplast] => CoA [chloroplast] + [GL0301] TG(16:0_16:0_18:3(9Z,12Z,15Z)) [plastoglobuli]
   Genes: ATAre_1_1G50270

68. phytyl ester synthase, EC 2.3.1.-
   [FA0705] CoA 18:3(9Z,12Z,15Z) [Linolenoyl-CoA] [chloroplastMembrane] + [GL0201] DG(16:0/16:0) [chloroplastMembrane] + 0.462465 prot_G00821 [chloroplast] => CoA [chloroplast] + [GL0301] TG(16:0_16:0_18:3(9Z,12Z,15Z)) [plastoglobuli]
   Genes: ATAre_1_3G35650

69. phytyl ester synthase, EC 2.3.1.-
   [FA0705] CoA 18:3(9Z,12Z,15Z) [Linolenoyl-CoA] [chloroplastMembrane] + [GL0201] DG(16:1(7Z)_16:0) [chloroplastMembrane] + 0.459743 prot_G00170 [chloroplast] => CoA [chloroplast] + [GL0301] TG(16:0_16:1(7Z)_18:3(9Z,12Z,15Z)) [plastoglobuli]
   Genes: ATAre_1_1G50270

70. phytyl ester synthase, EC 2.3.1.-
   [FA0705] CoA 18:3(9Z,12Z,15Z) [Linolenoyl-CoA] [chloroplastMembrane] + [GL0201] DG(16:1(7Z)_16:0) [chloroplastMembrane] + 0.462465 prot_G00821 [chloroplast] => CoA [chloroplast] + [GL0301] TG(16:0_16:1(7Z)_18:3(9Z,12Z,15Z)) [plastoglobuli]
   Genes: ATAre_1_3G35650

71. phytyl ester synthase, EC 2.3.1.-
   [FA0705] CoA 18:3(9Z,12Z,15Z) [Linolenoyl-CoA] [chloroplastMembrane] + [GL0201] DG(16:1(7Z)/16:1(7Z)) [chloroplastMembrane] + 0.459743 prot_G00170 [chloroplast] => CoA [chloroplast] + [GL0301] TG(16:1(7Z)/16:1(7Z)/18:3(9Z,12Z,15Z)) [plastoglobuli]
   Genes: ATAre_1_1G50270

72. phytyl ester synthase, EC 2.3.1.-
   [FA0705] CoA 18:3(9Z,12Z,15Z) [Linolenoyl-CoA] [chloroplastMembrane] + [GL0201] DG(16:1(7Z)/16:1(7Z)) [chloroplastMembrane] + 0.462465 prot_G00821 [chloroplast] => CoA [chloroplast] + [GL0301] TG(16:1(7Z)/16:1(7Z)/18:3(9Z,12Z,15Z)) [plastoglobuli]
   Genes: ATAre_1_3G35650

73. phytyl ester synthase, EC 2.3.1.-
   [FA0705] CoA 18:3(9Z,12Z,15Z) [Linolenoyl-CoA] [chloroplastMembrane] + [GL0201] DG(16:1(7Z)_16:2(7Z,10Z)) [chloroplastMembrane] + 0.459743 prot_G00170 [chloroplast] => CoA [chloroplast] + [GL0301] TG(16:1(7Z)_16:2(7Z,10Z)_18:3(9Z,12Z,15Z)) [plastoglobuli]
   Genes: ATAre_1_1G50270

74. phytyl ester synthase, EC 2.3.1.-
   [FA0705] CoA 18:3(9Z,12Z,15Z) [Linolenoyl-CoA] [chloroplastMembrane] + [GL0201] DG(16:1(7Z)_16:2(7Z,10Z)) [chloroplastMembrane] + 0.462465 prot_G00821 [chloroplast] => CoA [chloroplast] + [GL0301] TG(16:1(7Z)_16:2(7Z,10Z)_18:3(9Z,12Z,15Z)) [plastoglobuli]
   Genes: ATAre_1_3G35650

75. phytyl ester synthase, EC 2.3.1.-
   [FA0705] CoA 18:3(9Z,12Z,15Z) [Linolenoyl-CoA] [chloroplastMembrane] + [GL0201] DG(16:2(7Z,10Z)/16:3(7Z,10Z,13Z)) [chloroplastMembrane] + 0.459743 prot_G00170 [chloroplast] => CoA [chloroplast] + [GL0301] TG(16:2(7Z,10Z)_16:3(7Z,10Z,13Z)_18:3(9Z,12Z,15Z)) [plastoglobuli]
   Genes: ATAre_1_1G50270

76. phytyl ester synthase, EC 2.3.1.-
   [FA0705] CoA 18:3(9Z,12Z,15Z) [Linolenoyl-CoA] [chloroplastMembrane] + [GL0201] DG(16:2(7Z,10Z)/16:3(7Z,10Z,13Z)) [chloroplastMembrane] + 0.462465 prot_G00821 [chloroplast] => CoA [chloroplast] + [GL0301] TG(16:2(7Z,10Z)_16:3(7Z,10Z,13Z)_18:3(9Z,12Z,15Z)) [plastoglobuli]
   Genes: ATAre_1_3G35650

77. phytyl ester synthase, EC 2.3.1.-
   [FA0706] 16:0-acp [Hexadecanoyl-[acyl-carrier-protein]] [chloroplast] + [GL0201] DG(18:2(9Z,12Z)/16:3(7Z,10Z,13Z)), prokaryotic [chloroplastMembrane] + 0.459743 prot_G00170 [chloroplast] => holo-[acyl-carrier-protein] [chloroplast] + [GL0301] TG(18:2(9Z,12Z)/16:3(7Z,10Z,13Z)/16:0) [plastoglobuli]
   Genes: ATAre_1_1G50270

78. phytyl ester synthase, EC 2.3.1.-
   [FA0706] 16:0-acp [Hexadecanoyl-[acyl-carrier-protein]] [chloroplast] + [GL0201] DG(18:2(9Z,12Z)/16:3(7Z,10Z,13Z)), prokaryotic [chloroplastMembrane] + 0.462465 prot_G00821 [chloroplast] => holo-[acyl-carrier-protein] [chloroplast] + [GL0301] TG(18:2(9Z,12Z)/16:3(7Z,10Z,13Z)/16:0) [plastoglobuli]
   Genes: ATAre_1_3G35650

79. phytyl ester synthase, EC 2.3.1.-
   [FA0705] CoA 18:3(9Z,12Z,15Z) [Linolenoyl-CoA] [chloroplastMembrane] + [GL0201] DG(18:1(9Z)/16:0), prokaryotic [chloroplastMembrane] + 0.459743 prot_G00170 [chloroplast] => CoA [chloroplast] + [GL0301] TG(16:0_18:1(9Z)_18:3(9Z,12Z,15Z)) [plastoglobuli]
   Genes: ATAre_1_1G50270

80. phytyl ester synthase, EC 2.3.1.-
   [FA0705] CoA 18:3(9Z,12Z,15Z) [Linolenoyl-CoA] [chloroplastMembrane] + [GL0201] DG(18:1(9Z)/16:0), prokaryotic [chloroplastMembrane] + 0.462465 prot_G00821 [chloroplast] => CoA [chloroplast] + [GL0301] TG(16:0_18:1(9Z)_18:3(9Z,12Z,15Z)) [plastoglobuli]
   Genes: ATAre_1_3G35650

81. phytyl ester synthase, EC 2.3.1.-
   [FA0705] CoA 18:3(9Z,12Z,15Z) [Linolenoyl-CoA] [chloroplastMembrane] + [GL0201] DG(18:1(9Z)/16:1(7Z)), prokaryotic [chloroplastMembrane] + 0.459743 prot_G00170 [chloroplast] => CoA [chloroplast] + [GL0301] TG(18:1(9Z)/16:1(7Z)/18:3(9Z,12Z,15Z)) [plastoglobuli]
   Genes: ATAre_1_1G50270

82. phytyl ester synthase, EC 2.3.1.-
   [FA0705] CoA 18:3(9Z,12Z,15Z) [Linolenoyl-CoA] [chloroplastMembrane] + [GL0201] DG(18:1(9Z)/16:1(7Z)), prokaryotic [chloroplastMembrane] + 0.462465 prot_G00821 [chloroplast] => CoA [chloroplast] + [GL0301] TG(18:1(9Z)/16:1(7Z)/18:3(9Z,12Z,15Z)) [plastoglobuli]
   Genes: ATAre_1_3G35650

83. phytyl ester synthase, EC 2.3.1.-
   [FA0705] CoA 18:3(9Z,12Z,15Z) [Linolenoyl-CoA] [chloroplastMembrane] + [GL0201] DG(16:0/18:3(9Z,12Z,15Z)), eukaryotic [chloroplastMembrane] + 0.459743 prot_G00170 [chloroplast] => CoA [chloroplast] + [GL0301] TG(16:0_18:3(9Z,12Z,15Z)_18:3(9Z,12Z,15Z)) [plastoglobuli]
   Genes: ATAre_1_1G50270

84. phytyl ester synthase, EC 2.3.1.-
   [FA0705] CoA 18:3(9Z,12Z,15Z) [Linolenoyl-CoA] [chloroplastMembrane] + [GL0201] DG(16:0/18:3(9Z,12Z,15Z)), eukaryotic [chloroplastMembrane] + 0.462465 prot_G00821 [chloroplast] => CoA [chloroplast] + [GL0301] TG(16:0_18:3(9Z,12Z,15Z)_18:3(9Z,12Z,15Z)) [plastoglobuli]
   Genes: ATAre_1_3G35650

85. phytyl ester synthase, EC 2.3.1.-
   [FA0705] CoA 18:3(9Z,12Z,15Z) [Linolenoyl-CoA] [chloroplastMembrane] + [GL0201] DG(18:1(9Z)/16:2(7Z,10Z)), prokaryotic [chloroplastMembrane] + 0.459743 prot_G00170 [chloroplast] => CoA [chloroplast] + [GL0301] TG(16:2(7Z,10Z)_18:1(9Z)_18:3(9Z,12Z,15Z)) [plastoglobuli]
   Genes: ATAre_1_1G50270

86. phytyl ester synthase, EC 2.3.1.-
   [FA0705] CoA 18:3(9Z,12Z,15Z) [Linolenoyl-CoA] [chloroplastMembrane] + [GL0201] DG(18:1(9Z)/16:2(7Z,10Z)), prokaryotic [chloroplastMembrane] + 0.462465 prot_G00821 [chloroplast] => CoA [chloroplast] + [GL0301] TG(16:2(7Z,10Z)_18:1(9Z)_18:3(9Z,12Z,15Z)) [plastoglobuli]
   Genes: ATAre_1_3G35650

87. phytyl ester synthase, EC 2.3.1.-
   [FA0705] CoA 18:3(9Z,12Z,15Z) [Linolenoyl-CoA] [chloroplastMembrane] + [GL0201] DG(18:2(9Z,12Z)/16:1(7Z)), prokaryotic [chloroplastMembrane] + 0.459743 prot_G00170 [chloroplast] => CoA [chloroplast] + [GL0301] TG(16:1(7Z)_18:2(9Z,12Z)_18:3(9Z,12Z,15Z)) [plastoglobuli]
   Genes: ATAre_1_1G50270

88. phytyl ester synthase, EC 2.3.1.-
   [FA0705] CoA 18:3(9Z,12Z,15Z) [Linolenoyl-CoA] [chloroplastMembrane] + [GL0201] DG(18:2(9Z,12Z)/16:1(7Z)), prokaryotic [chloroplastMembrane] + 0.462465 prot_G00821 [chloroplast] => CoA [chloroplast] + [GL0301] TG(16:1(7Z)_18:2(9Z,12Z)_18:3(9Z,12Z,15Z)) [plastoglobuli]
   Genes: ATAre_1_3G35650

89. phytyl ester synthase, EC 2.3.1.-
   [FA0705] CoA 18:3(9Z,12Z,15Z) [Linolenoyl-CoA] [chloroplastMembrane] + [GL0201] DG(18:2(9Z,12Z)/16:2(7Z,10Z)), prokaryotic [chloroplastMembrane] + 0.459743 prot_G00170 [chloroplast] => CoA [chloroplast] + [GL0301] TG(16:2(7Z,10Z)_18:2(9Z,12Z)_18:3(9Z,12Z,15Z)) [plastoglobuli]
   Genes: ATAre_1_1G50270

90. phytyl ester synthase, EC 2.3.1.-
   [FA0705] CoA 18:3(9Z,12Z,15Z) [Linolenoyl-CoA] [chloroplastMembrane] + [GL0201] DG(18:2(9Z,12Z)/16:2(7Z,10Z)), prokaryotic [chloroplastMembrane] + 0.462465 prot_G00821 [chloroplast] => CoA [chloroplast] + [GL0301] TG(16:2(7Z,10Z)_18:2(9Z,12Z)_18:3(9Z,12Z,15Z)) [plastoglobuli]
   Genes: ATAre_1_3G35650

91. phytyl ester synthase, EC 2.3.1.-
   [FA0705] CoA 18:3(9Z,12Z,15Z) [Linolenoyl-CoA] [chloroplastMembrane] + [GL0201] DG(18:2(9Z,12Z)/16:3(7Z,10Z,13Z)), prokaryotic [chloroplastMembrane] + 0.459743 prot_G00170 [chloroplast] => CoA [chloroplast] + [GL0301] TG(16:3(7Z,10Z,13Z)_18:2(9Z,12Z)_18:3(9Z,12Z,15Z)) [plastoglobuli]
   Genes: ATAre_1_1G50270

92. phytyl ester synthase, EC 2.3.1.-
   [FA0705] CoA 18:3(9Z,12Z,15Z) [Linolenoyl-CoA] [chloroplastMembrane] + [GL0201] DG(18:2(9Z,12Z)/16:3(7Z,10Z,13Z)), prokaryotic [chloroplastMembrane] + 0.462465 prot_G00821 [chloroplast] => CoA [chloroplast] + [GL0301] TG(16:3(7Z,10Z,13Z)_18:2(9Z,12Z)_18:3(9Z,12Z,15Z)) [plastoglobuli]
   Genes: ATAre_1_3G35650

93. phytyl ester synthase, EC 2.3.1.-
   [FA0705] CoA 18:3(9Z,12Z,15Z) [Linolenoyl-CoA] [chloroplastMembrane] + [GL0201] DG(18:3(9Z,12Z,15Z)/16:2(7Z,10Z)), prokaryotic [chloroplastMembrane] + 0.459743 prot_G00170 [chloroplast] => CoA [chloroplast] + [GL0301] TG(16:2(7Z,10Z)_18:3(9Z,12Z,15Z)_18:3(9Z,12Z,15Z)) [plastoglobuli]
   Genes: ATAre_1_1G50270

94. phytyl ester synthase, EC 2.3.1.-
   [FA0705] CoA 18:3(9Z,12Z,15Z) [Linolenoyl-CoA] [chloroplastMembrane] + [GL0201] DG(18:3(9Z,12Z,15Z)/16:2(7Z,10Z)), prokaryotic [chloroplastMembrane] + 0.462465 prot_G00821 [chloroplast] => CoA [chloroplast] + [GL0301] TG(16:2(7Z,10Z)_18:3(9Z,12Z,15Z)_18:3(9Z,12Z,15Z)) [plastoglobuli]
   Genes: ATAre_1_3G35650

95. phytyl ester synthase, EC 2.3.1.-
   [FA0705] CoA 18:3(9Z,12Z,15Z) [Linolenoyl-CoA] [chloroplastMembrane] + [GL0201] DG(18:3(9Z,12Z,15Z)/16:3(7Z,10Z,13Z)), prokaryotic [chloroplastMembrane] + 0.459743 prot_G00170 [chloroplast] => CoA [chloroplast] + [GL0301] TG(16:3(7Z,10Z,13Z)_18:3(9Z,12Z,15Z)_18:3(9Z,12Z,15Z)) [plastoglobuli]
   Genes: ATAre_1_1G50270

96. phytyl ester synthase, EC 2.3.1.-
   [FA0705] CoA 18:3(9Z,12Z,15Z) [Linolenoyl-CoA] [chloroplastMembrane] + [GL0201] DG(18:3(9Z,12Z,15Z)/16:3(7Z,10Z,13Z)), prokaryotic [chloroplastMembrane] + 0.462465 prot_G00821 [chloroplast] => CoA [chloroplast] + [GL0301] TG(16:3(7Z,10Z,13Z)_18:3(9Z,12Z,15Z)_18:3(9Z,12Z,15Z)) [plastoglobuli]
   Genes: ATAre_1_3G35650

97. phytyl ester synthase, EC 2.3.1.-
   [FA0705] CoA 18:3(9Z,12Z,15Z) [Linolenoyl-CoA] [chloroplastMembrane] + [GL0201] DG(18:1(9Z)_18:2(9Z,12Z)) [chloroplastMembrane] + 0.459743 prot_G00170 [chloroplast] => CoA [chloroplast] + [GL0301] TG(18:1(9Z)_18:2(9Z,12Z)_18:3(9Z,12Z,15Z)) [plastoglobuli]
   Genes: ATAre_1_1G50270

98. phytyl ester synthase, EC 2.3.1.-
   [FA0705] CoA 18:3(9Z,12Z,15Z) [Linolenoyl-CoA] [chloroplastMembrane] + [GL0201] DG(18:1(9Z)_18:2(9Z,12Z)) [chloroplastMembrane] + 0.462465 prot_G00821 [chloroplast] => CoA [chloroplast] + [GL0301] TG(18:1(9Z)_18:2(9Z,12Z)_18:3(9Z,12Z,15Z)) [plastoglobuli]
   Genes: ATAre_1_3G35650

99. phytyl ester synthase, EC 2.3.1.-
   [FA0706] 16:0-acp [Hexadecanoyl-[acyl-carrier-protein]] [chloroplast] + [GL0201] DG(18:3(9Z,12Z,15Z)/16:2(7Z,10Z)), prokaryotic [chloroplastMembrane] + 0.459743 prot_G00170 [chloroplast] => holo-[acyl-carrier-protein] [chloroplast] + [GL0301] TG(16:0_16:2(7Z,10Z)_18:3(9Z,12Z,15Z)) [plastoglobuli]
   Genes: ATAre_1_1G50270

100. phytyl ester synthase, EC 2.3.1.-
   [FA0706] 16:0-acp [Hexadecanoyl-[acyl-carrier-protein]] [chloroplast] + [GL0201] DG(18:3(9Z,12Z,15Z)/16:2(7Z,10Z)), prokaryotic [chloroplastMembrane] + 0.462465 prot_G00821 [chloroplast] => holo-[acyl-carrier-protein] [chloroplast] + [GL0301] TG(16:0_16:2(7Z,10Z)_18:3(9Z,12Z,15Z)) [plastoglobuli]
   Genes: ATAre_1_3G35650

101. phytyl ester synthase, EC 2.3.1.-
   [FA0705] CoA 18:3(9Z,12Z,15Z) [Linolenoyl-CoA] [chloroplastMembrane] + [GL0201] DG(18:2(9Z,12Z)/18:2(9Z,12Z)) [chloroplastMembrane] + 0.459743 prot_G00170 [chloroplast] => CoA [chloroplast] + [GL0301] TG(18:2(9Z,12Z)_18:2(9Z,12Z)_18:3(9Z,12Z,15Z)) [plastoglobuli]
   Genes: ATAre_1_1G50270

102. phytyl ester synthase, EC 2.3.1.-
   [FA0705] CoA 18:3(9Z,12Z,15Z) [Linolenoyl-CoA] [chloroplastMembrane] + [GL0201] DG(18:2(9Z,12Z)/18:2(9Z,12Z)) [chloroplastMembrane] + 0.462465 prot_G00821 [chloroplast] => CoA [chloroplast] + [GL0301] TG(18:2(9Z,12Z)_18:2(9Z,12Z)_18:3(9Z,12Z,15Z)) [plastoglobuli]
   Genes: ATAre_1_3G35650

103. phytyl ester synthase, EC 2.3.1.-
   [FA0705] CoA 18:3(9Z,12Z,15Z) [Linolenoyl-CoA] [chloroplastMembrane] + [GL0201] DG(18:3(9Z,12Z,15Z)/18:3(9Z,12Z,15Z)) [chloroplastMembrane] + 0.459743 prot_G00170 [chloroplast] => CoA [chloroplast] + [GL0301] TG(18:3(9Z,12Z,15Z)/18:3(9Z,12Z,15Z)/18:3(9Z,12Z,15Z)) [plastoglobuli]
   Genes: ATAre_1_1G50270